Purine metabolism in Listeria monocytogenes serotype 1/2a (strain 08-5923)
Subsystem of Path2Models BMID000000141212, a genome-scale metabolic model of Listeria monocytogenes serotype 1/2a (strain 08-5923). It holds 91 reactions and 90 genes.
The model assigns no subsystems; reactions are grouped by the KEGG pathway of their KEGG reaction, so a group may be only a fragment of its pathway. Arrows are two-way because the pipeline did not curate directions.

- pyruvate + ATP <=> H(+) + ADP + phosphoenolpyruvate in the intracellular. ATP:pyruvate 2-O-phosphotransferase (EC 2.7.1.40), encoded by LM5923_1668 or LM5923_2081 or LM5923_0443 or MetaCyc_GH7Z_1676_MONOMER.
- H(+) + pyruvate + GTP <=> H(+) + GDP(2-) + phosphoenolpyruvate in the intracellular. GTP:pyruvate 2-O-phosphotransferase (EC 2.7.1.40), encoded by LM5923_1668 or LM5923_2081.
- thioredoxin + GDP(2-) <=> thioredoxin disulfide + H2O + dGDP in the intracellular. 2'-Deoxyguanosine 5'-diphosphate:oxidized-thioredoxin 2'-oxidoreductase (EC 1.17.4.1), encoded by LM5923_2308 or LM5923_2309 or MetaCyc_GH7Z_2350_MONOMER or MetaCyc_GH7Z_2351_MONOMER.
- dGDP + ADP <=> ATP + dGMP(2-) in the intracellular. ATP:dGMP phosphotransferase (EC 2.7.4.12, 2.7.4.8), encoded by LM5923_1980.
- H2O + dGMP(2-) <=> 2'-deoxyguanosine + phosphate in the intracellular. 2'-Deoxyguanosine 5'-monophosphate phosphohydrolase (EC 3.1.3.2, 3.1.3.31, 3.1.3.5, 3.1.3.6, 3.6.1.11), encoded by LM5923_2837.
- guanine + 2-deoxy-alpha-D-ribose 1-phosphate(2-) <=> 2'-deoxyguanosine + phosphate in the intracellular. Deoxyguanosine:orthophosphate ribosyltransferase (EC 2.4.2.1, 2.4.2.4), encoded by LM5923_2009 or LM5923_2105.
- H2O + dGTP(3-) <=> H(+) + triphosphate(4-) + 2'-deoxyguanosine in the intracellular. dGTP triphosphohydrolase (EC 3.1.5.1), encoded by LM5923_0203.
- H(+) + dGMP(2-) + ADP <=> ATP + 2'-deoxyguanosine in the intracellular. ATP:deoxyguanosine 5'-phosphotransferase (EC 2.7.1.113, 2.7.1.74), encoded by LM5923_2837.
- H2O + dGTP(3-) <=> H(+) + diphosphate(3-) + dGMP(2-) in the intracellular. 2'-Deoxyguanosine 5'-triphosphate diphosphohydrolase (EC 3.5.4.25, 3.6.1.-, 3.6.1.19, 3.6.1.23, 3.6.1.55, 3.6.1.56), encoded by LM5923_1265.
- H2O + L-glutamine zwitterion + 5-phosphoribosyl diphosphate <=> diphosphate(3-) + 5-phosphonato-D-ribosylaminium(1-) + L-glutamate in the intracellular. 5-phosphoribosylamine:diphosphate phospho-alpha-D-ribosyltransferase (glutamate-amidating) (EC 2.4.2.14), encoded by LM5923_1919 or MetaCyc_GH7Z_1952_MONOMER.
- H2O + 5'-xanthylate(2-) + ATP + L-glutamine zwitterion <=> 2 H(+) + diphosphate(3-) + GMP(3-) + AMP + L-glutamate in the intracellular. Xanthosine-5'-phosphate:L-glutamine amido-ligase (AMP-forming) (EC 6.3.4.1, 6.3.5.2), encoded by LM5923_1133 or MetaCyc_GH7Z_1142_MONOMER or MetaCyc_GH7Z_2292_MONOMER.
- H2O + ATP + L-glutamine zwitterion + N(2)-formyl-N(1)-(5-phospho-D-ribosyl)glycinamide(2-) <=> H(+) + 2-(Formamido)-N1-(5-prime-phosphoribosyl)acetamidine + ADP + L-glutamate + phosphate in the intracellular. 5'-Phosphoribosylformylglycinamide:L-glutamine amido-ligase (ADP-forming) (EC 6.3.5.3), encoded by LM5923_1920 or LM5923_1921 or LM5923_1922 or MetaCyc_GH7Z_1953_MONOMER or MetaCyc_GH7Z_1954_MONOMER or MetaCyc_GH7Z_1955_MONOMER.
- H(+) + ATP + 2-(Formamido)-N1-(5-prime-phosphoribosyl)acetamidine <=> H(+) + 5-amino-1-(5-phosphonato-D-ribosyl)imidazol-3-ium + ADP + phosphate in the intracellular. 2-(Formamido)-N1-(5-phosphoribosyl)acetamidine cyclo-ligase (ADP-forming) (EC 6.3.3.1), encoded by LM5923_1918 or MetaCyc_GH7Z_1951_MONOMER.
- 2 H(+) + 5-carboxylatoamino-1-(5-O-phosphonato-D-ribosyl)imidazole(3-) + ADP + phosphate <=> ATP + 5-amino-1-(5-phosphonato-D-ribosyl)imidazol-3-ium + bicarbonate in the intracellular. 5-amino-1-(5-phospho-D-ribosyl)imidazole:carbon-dioxide ligase (ADP-forming) (EC 6.3.4.18), encoded by LM5923_1925 or MetaCyc_GH7Z_1958_MONOMER.
- 2 H(+) + 5-amino-1-(5-phosphonato-D-ribosyl)imidazole-4-carboxylate <=> CO(2) + 5-amino-1-(5-phosphonato-D-ribosyl)imidazol-3-ium in the intracellular. 1-(5-phospho-D-ribosyl)-5-amino-4-imidazolecarboxylate carboxy-lyase (EC 4.1.1.21), encoded by MetaCyc_GH7Z_1958_MONOMER or MetaCyc_GH7Z_1959_MONOMER.
- 2 H(+) + H2O + allantoate <=> CO(2) + NH4(+) + (S)-2-ureidoglycine in the intracellular. allantoate amidinohydrolase (decarboxylating) (EC 3.5.3.9), encoded by LM5923_0564 or MetaCyc_GH7Z_569_MONOMER.
- H2O + (S)-2-ureidoglycine <=> NH4(+) + (-)-ureidoglycolate in the intracellular. Ureidoglycine aminohydrolase (EC 3.5.3.-, 3.5.3.9), no gene assigned.
- H(+) + adenine + H2O <=> NH4(+) + hypoxanthine in the intracellular. Adenine aminohydrolase (EC 3.5.4.2), encoded by LM5923_1893.
- hypoxanthine + 2-deoxy-alpha-D-ribose 1-phosphate(2-) <=> phosphate + 2'-deoxyinosine in the intracellular. Deoxyinosine:orthophosphate ribosyltransferase (EC 2.4.2.1, 2.4.2.4), encoded by LM5923_2009 or LM5923_2105.
- H(+) + H2O + 2'-deoxyadenosine <=> NH4(+) + 2'-deoxyinosine in the intracellular. Deoxyadenosine aminohydrolase (EC 3.5.4.17, 3.5.4.4), no gene assigned.
- 2 H(+) + diphosphate(3-) + GMP(3-) + AMP <=> NH4(+) + 5'-xanthylate(2-) + ATP in the intracellular. Xanthosine-5'-phosphate:ammonia ligase (AMP-forming) (EC 6.3.4.1, 6.3.5.2), encoded by LM5923_1133 or MetaCyc_GH7Z_1142_MONOMER.
- 2 H(+) + carbamoyl phosphate(2-) + ADP <=> CO(2) + NH4(+) + ATP in the intracellular. ATP:carbamate phosphotransferase (EC 2.7.2.2), encoded by LM5923_2926 or MetaCyc_GH7Z_2994_MONOMER.
- H(+) + CO(2) + 4-aminoimidazole <=> H(+) + 5-Amino-4-imidazole carboxylate in the intracellular. R04732 (EC 4.1.1.-), no gene assigned.
- H(+) + H(+) + H2O + 4-ureido-5-imidazole carboxylate <=> CO(2) + NH4(+) + 5-Amino-4-imidazole carboxylate in the intracellular. R04857 (EC 3.5.3.-), no gene assigned.
- H(+) + H2O + guanine <=> NH4(+) + 9H-xanthine in the intracellular. Guanine aminohydrolase (EC 3.5.4.3), no gene assigned.
- H(+) + H2O + adenosine <=> NH4(+) + inosine in the intracellular. Adenosine aminohydrolase (EC 3.5.4.4), no gene assigned.
- inosine + phosphate <=> IMP(2-) + H2O in the intracellular. Inosine 5'-monophosphate phosphohydrolase (EC 3.1.3.1, 3.1.3.31, 3.1.3.5), encoded by LM5923_2837.
- H(+) + IMP(2-) + L-aspartate(1-) + GTP <=> 2 H(+) + GDP(2-) + N(6)-(1,2-dicarboxylatoethyl)-AMP(4-) + phosphate in the intracellular. IMP:L-aspartate ligase (GDP-forming) (EC 6.3.4.4), encoded by LM5923_2909 or MetaCyc_GH7Z_2977_MONOMER.
- AMP + fumarate(2-) <=> N(6)-(1,2-dicarboxylatoethyl)-AMP(4-) in the intracellular. N6-(1,2-dicarboxyethyl)AMP AMP-lyase (fumarate-forming) (EC 4.3.2.2), encoded by LM5923_1924 or MetaCyc_GH7Z_1957_MONOMER.
- H(+) + GMP(3-) + ATP <=> GDP(2-) + ADP in the intracellular. ATP:GMP phosphotransferase (EC 2.7.4.8), encoded by LM5923_1980 or MetaCyc_GH7Z_2016_MONOMER.
- A 3'-phosphopolynucleotide + phosphate <=> GDP(2-) + A 3'-phosphopolynucleotide in the intracellular. polyribonucleotide:phosphate guanylyltransferase (EC 2.7.7.8), encoded by LM5923_1423.
- A 3'-phosphopolynucleotide + phosphate <=> A 3'-phosphopolynucleotide + ADP in the intracellular. polyribonucleotide:phosphate adenylyltransferase (EC 2.7.7.8), encoded by LM5923_1423.
- ATP + A 3'-phosphopolynucleotide <=> diphosphate(3-) + A 3'-phosphopolynucleotide in the intracellular. ATP:polynucleotide adenylyltransferase (EC 2.7.7.19, 2.7.7.48, 2.7.7.6), encoded by LM5923_0254 or LM5923_0301 or LM5923_0302 or LM5923_1979 or LM5923_2704.
- A 3'-phosphopolynucleotide + GTP <=> diphosphate(3-) + A 3'-phosphopolynucleotide in the intracellular. GTP:RNA guanylyltransferase (DNA-directed) (EC 2.7.7.48, 2.7.7.6), encoded by LM5923_0254 or LM5923_0301 or LM5923_0302 or LM5923_1979 or LM5923_2704.
- diphosphate(3-) + DNA <=> dATP + DNA in the intracellular. Deoxyadenosine 5'-triphosphate:DNA deoxynucleotidyltransferase (DNA-directed) (EC 2.7.7.7), encoded by LM5923_0156 or LM5923_1412 or LM5923_1575 or LM5923_1663 or LM5923_1672 or LM5923_2804 or LM5923_2970.
- thioredoxin + ATP <=> thioredoxin disulfide + H2O + dATP in the intracellular. 2'-Deoxyadenosine 5'-triphosphate:oxydized-thioredoxin 2'-oxidoreductase (EC 1.17.4.2), encoded by LM5923_0323.
- ATP + dADP <=> dATP + ADP in the intracellular. ATP:dADP phosphotransferase (EC 2.7.4.6), encoded by LM5923_2081 or LM5923_1668.
- pyruvate + dATP <=> H(+) + dADP + phosphoenolpyruvate in the intracellular. dATP:pyruvate 2-O-phosphotransferase (EC 2.7.1.40), encoded by LM5923_1668 or LM5923_2081.
- thioredoxin + ADP <=> thioredoxin disulfide + H2O + dADP in the intracellular. 2'-Deoxyadenosine 5'-diphosphate:oxidized-thioredoxin 2'-oxidoreductase (EC 1.17.4.1), encoded by LM5923_2308 or LM5923_2309.
- dADP + ADP <=> ATP + dAMP in the intracellular. ATP:dAMP phosphotransferase (EC 2.7.4.11, 2.7.4.3), encoded by LM5923_0249.
- H2O + dAMP <=> 2'-deoxyadenosine + phosphate in the intracellular. 2'-Deoxyadenosine 5'-monophosphate phosphohydrolase (EC 3.1.3.5), encoded by LM5923_2837.
- adenine + 2-deoxy-alpha-D-ribose 1-phosphate(2-) <=> 2'-deoxyadenosine + phosphate in the intracellular. Deoxyadenosine:orthophosphate ribosyltransferase (EC 2.4.2.1, 2.4.2.4), encoded by LM5923_2009 or LM5923_2105 or MetaCyc_GH7Z_2045_MONOMER or MetaCyc_GH7Z_2141_MONOMER.
- H(+) + dAMP + ADP <=> ATP + 2'-deoxyadenosine in the intracellular. ATP:deoxyadenosine 5'-phosphotransferase (EC 2.7.1.74, 2.7.1.76), encoded by LM5923_2837.
- thioredoxin + GTP <=> thioredoxin disulfide + H2O + dGTP(3-) in the intracellular. 2'-Deoxyguanosine 5'-triphosphate:oxydized-thioredoxin 2'-oxidoreductase (EC 1.17.4.2), encoded by LM5923_0323.
- H(+) + ATP + dGDP <=> dGTP(3-) + ADP in the intracellular. ATP:dGDP phosphotransferase (EC 2.7.4.6), encoded by LM5923_2081 or LM5923_1668.
- diphosphate(3-) + DNA <=> dGTP(3-) + DNA in the intracellular. Deoxyguanosine 5'-triphosphate:DNA deoxynucleotidyltransferase (DNA-directed) (EC 2.7.7.7), encoded by LM5923_0156 or LM5923_1412 or LM5923_1575 or LM5923_1663 or LM5923_1672 or LM5923_2804 or LM5923_2970.
- pyruvate + dGTP(3-) <=> H(+) + dGDP + phosphoenolpyruvate in the intracellular. dGTP:pyruvate 2-O-phosphotransferase (EC 2.7.1.40), encoded by LM5923_1668 or LM5923_2081.
- adenine + 5-phosphoribosyl diphosphate <=> diphosphate(3-) + AMP in the intracellular. AMP:diphosphate phospho-D-ribosyltransferase (EC 2.4.2.7, 2.4.2.8), encoded by LM5923_1621 or MetaCyc_GH7Z_1629_MONOMER.
- hypoxanthine + 5-phosphoribosyl diphosphate <=> diphosphate(3-) + IMP(2-) in the intracellular. IMP:diphosphate phospho-D-ribosyltransferase (EC 2.4.2.8), encoded by LM5923_2748 or MetaCyc_GH7Z_2073_MONOMER.
- H(+) + NADH(2-) + 5'-xanthylate(2-) <=> IMP(2-) + H2O + NAD(+) in the intracellular. IMP:NAD+ oxidoreductase (EC 1.1.1.205), encoded by LM5923_0101 or LM5923_2835 or MetaCyc_GH7Z_2902_MONOMER.
- H2O + ITP(3-) <=> H(+) + diphosphate(3-) + IMP(2-) in the intracellular. Inosine 5'-triphosphate pyrophosphohydrolase (EC 3.6.1.-, 3.6.1.19, 3.6.1.8), encoded by LM5923_1265.
- IMP(2-) + H2O <=> 5-formamido-1-(5-phospho-D-ribosyl)imidazole-4-carboxamide(2-) in the intracellular. IMP 1,2-hydrolase (decyclizing) (EC 2.1.2.3, 3.5.4.10), encoded by LM5923_1916 or MetaCyc_GH7Z_1949_MONOMER.
- 10-formyltetrahydrofolate(2-) + 5-amino-1-(5-phospho-D-ribosyl)imidazole-4-carboxamide(2-) <=> 5-formamido-1-(5-phospho-D-ribosyl)imidazole-4-carboxamide(2-) + (6S)-5,6,7,8-tetrahydrofolate in the intracellular. 10-Formyltetrahydrofolate:5'-phosphoribosyl-5-amino-4-imidazolecarboxamide formyltransferase (EC 2.1.2.3), encoded by LM5923_1916 or LM5923_1917 or LM5923_2029 or MetaCyc_GH7Z_1949_MONOMER.
- ATP + 5-amino-1-(5-phospho-D-ribosyl)imidazole-4-carboxamide(2-) + formate <=> 5-formamido-1-(5-phospho-D-ribosyl)imidazole-4-carboxamide(2-) + ADP + phosphate in the intracellular. 5-formaminoimidazole-4-carboxamide-1-beta-D-ribofuranosyl 5'-monophosphate synthetase (EC 6.3.4.-), encoded by LM5923_1916.
- H(+) + N(2)-formyl-N(1)-(5-phospho-D-ribosyl)glycinamide(2-) + (6S)-5,6,7,8-tetrahydrofolate <=> 10-formyltetrahydrofolate(2-) + N(1)-(5-phospho-D-ribosyl)glycinamide(1-) in the intracellular. 10-Formyltetrahydrofolate:5'-phosphoribosylglycinamide formyltransferase (EC 2.1.2.2), encoded by LM5923_1917 or LM5923_1916 or LM5923_2029 or MetaCyc_GH7Z_1948_MONOMER.
- H(+) + N(1)-(5-phospho-D-ribosyl)glycinamide(1-) + ADP + phosphate <=> glycine + ATP + 5-phosphonato-D-ribosylaminium(1-) in the intracellular. 5-Phospho-D-ribosylamine:glycine ligase (ADP-forming) (EC 6.3.4.13), encoded by LM5923_1915 or MetaCyc_GH7Z_1948_MONOMER.
- glycine + 5-formimidoyltetrahydrofolate(2-) <=> N-formimidoylglycine zwitterion + (6S)-5,6,7,8-tetrahydrofolate in the intracellular. 5-Formiminotetrahydrofolate:glycine N-formiminotransferase (EC 2.1.2.4), encoded by MetaCyc_GH7Z_1124_MONOMER.
- hypoxanthine + D-ribose 5-phosphate <=> IMP(2-) + H2O in the intracellular. 5'-Inosinate phosphoribohydrolase (EC 3.2.2.12), encoded by LM5923_2748.
- 9H-xanthine + 5-phosphoribosyl diphosphate <=> diphosphate(3-) + 5'-xanthylate(2-) in the intracellular. XMP:pyrophosphate phosphoribosyltransferase (EC 2.4.2.22, 2.4.2.8), encoded by LM5923_2748 or LM5923_2037 or MetaCyc_GH7Z_2073_MONOMER.
- guanine + 5-phosphoribosyl diphosphate <=> diphosphate(3-) + GMP(3-) in the intracellular. GMP:diphosphate 5-phospho-alpha-D-ribosyltransferase (EC 2.4.2.22, 2.4.2.7, 2.4.2.8), encoded by LM5923_2748 or LM5923_2037 or LM5923_1621 or MetaCyc_GH7Z_2073_MONOMER.
- guanosine + phosphate <=> GMP(3-) + H2O in the intracellular. Guanosine 5'-monophosphate phosphohydrolase (EC 3.1.3.1, 3.1.3.2, 3.1.3.25, 3.1.3.31, 3.1.3.5, 3.1.3.6, 3.6.1.11), encoded by LM5923_2837.
- H2O + GTP <=> H(+) + diphosphate(3-) + GMP(3-) in the intracellular. GTP diphosphohydrolase (diphosphate-forming) (EC 3.5.4.25, 3.6.1.19, 3.6.1.55, 3.6.1.8, 3.6.1.9), encoded by LM5923_1265.
- H(+) + diphosphate(3-) + 5'-xanthylate(2-) <=> XTP(3-) + H2O in the intracellular. XTP pyrophosphohydrolase (EC 3.6.1.-, 3.6.1.19), encoded by LM5923_1265.
- dITP + H2O <=> H(+) + diphosphate(3-) + dIMP in the intracellular. 2'-Deoxyinosine-5'-triphosphate pyrophosphohydrolase (EC 3.6.1.-, 3.6.1.19), encoded by LM5923_1265.
- 5-phosphoribosyl diphosphate + 5-amino-4-imidazolecarboxyamide <=> diphosphate(3-) + 5-amino-1-(5-phospho-D-ribosyl)imidazole-4-carboxamide(2-) in the intracellular. 1-(5'-Phosphoribosyl)-5-amino-4-imidazolecarboxamide:pyrophosphate phosphoribosyltransferase (EC 2.4.2.7), encoded by LM5923_1621.
- (2S)-2-[5-amino-1-(5-O-phosphonato-beta-D-ribosyl)imidazole-4-carboxamido]succinate <=> 5-amino-1-(5-phospho-D-ribosyl)imidazole-4-carboxamide(2-) + fumarate(2-) in the intracellular. 1-(5'-Phosphoribosyl)-5-amino-4-(N-succinocarboxamide)-imidazole AMP-lyase (EC 4.3.2.2), encoded by LM5923_1924 or MetaCyc_GH7Z_1957_MONOMER.
- H2O + 5'-xanthylate(2-) <=> xanthosine + phosphate in the intracellular. Xanthosine 5'-phosphate phosphohydrolase (EC 3.1.3.5), encoded by LM5923_2837.
- 9H-xanthine + alpha-D-ribose 1-phosphate(2-) <=> xanthosine + phosphate in the intracellular. Xanthosine:orthophosphate ribosyltransferase (EC 2.4.2.-, 2.4.2.1), encoded by LM5923_2009 or LM5923_2105 or MetaCyc_GH7Z_2045_MONOMER or MetaCyc_GH7Z_2141_MONOMER.
- H(+) + GTP + ADP <=> ATP + GDP(2-) in the intracellular. ATP:GDP phosphotransferase (EC 2.7.4.6, 2.7.4.8), encoded by LM5923_2081 or LM5923_1668.
- H(+) + H2O + GTP <=> H(+) + GDP(2-) + phosphate in the intracellular. GTP phosphohydrolase (EC 3.6.1.15, 3.6.1.3, 3.6.1.5, 3.6.5.-, 3.6.5.1, 3.6.5.2, 3.6.5.3, 3.6.5.4, 3.6.5.5, 3.6.5.6, 3.6.5.n1), encoded by MetaCyc_GH7Z_1642_MONOMER or MetaCyc_GH7Z_1664_MONOMER.
- hypoxanthine + alpha-D-ribose 1-phosphate(2-) <=> inosine + phosphate in the intracellular. inosine:phosphate alpha-D-ribosyltransferase (EC 2.4.2.1, 2.4.2.15, 2.4.2.44), encoded by LM5923_2009 or LM5923_2105.
- H(+) + 4-ureido-5-imidazole carboxylate <=> 9H-xanthine + H2O in the intracellular. R02141 (EC 3.5.2.-), no gene assigned.
- H(+) + oxalurate + NADPH <=> (-)-ureidoglycolate + NADP(+) in the intracellular. (S)-Ureidoglycolate:NADP+ oxidoreductase (EC 1.1.1.154), no gene assigned.
- H(+) + AMP + 5-phosphoribosyl diphosphate <=> ATP + D-ribose 5-phosphate in the intracellular. ATP:D-ribose-5-phosphate diphosphotransferase (EC 2.7.6.1), encoded by LM5923_0531 or LM5923_2768 or MetaCyc_GH7Z_536_MONOMER or MetaCyc_GH7Z_2835_MONOMER.
- alpha-D-ribose 1-phosphate(2-) <=> D-ribose 5-phosphate in the intracellular. D-Ribose 1,5-phosphomutase (EC 5.4.2.2, 5.4.2.7), encoded by LM5923_2106 or LM5923_2619 or MetaCyc_GH7Z_2142_MONOMER.
- H2O + ADP-D-ribose <=> 2 H(+) + AMP + D-ribose 5-phosphate in the intracellular. ADP-ribose ribophosphohydrolase (EC 3.6.1.-, 3.6.1.13, 3.6.1.21, 3.6.1.53), encoded by LM5923_2117.
- H(+) + (2S)-2-[5-amino-1-(5-O-phosphonato-beta-D-ribosyl)imidazole-4-carboxamido]succinate + ADP + phosphate <=> ATP + L-aspartate(1-) + 5-amino-1-(5-phosphonato-D-ribosyl)imidazole-4-carboxylate in the intracellular. 1-(5-Phosphoribosyl)-5-amino-4-carboxyimidazole:L-aspartate ligase (ADP-forming) (EC 6.3.2.6), encoded by LM5923_1923 or MetaCyc_GH7Z_1956_MONOMER.
- 5-amino-1-(5-phosphonato-D-ribosyl)imidazole-4-carboxylate <=> 5-carboxylatoamino-1-(5-O-phosphonato-D-ribosyl)imidazole(3-) in the intracellular. 5-carboxyamino-1-(5-phospho-D-ribosyl)imidazole carboxymutase (EC 5.4.99.18), encoded by LM5923_1926 or MetaCyc_GH7Z_1959_MONOMER.
- ATP + ADP <=> ATP + ADP in the intracellular. ATP:ADP phosphatransferase (EC 2.4.2.12, 2.7.4.6, 3.6.4.10), encoded by LM5923_2081 or LM5923_1668.
- AMP + ATP <=> 2 ADP in the intracellular. ATP:AMP phosphotransferase (EC 2.7.4.3), encoded by LM5923_0249 or MetaCyc_GH7Z_250_MONOMER.
- H(+) + ATP + IDP <=> ITP(3-) + ADP in the intracellular. ATP:IDP phosphotransferase (EC 2.7.4.6), encoded by LM5923_2081.
- H(+) + AMP + guanosine 3'-diphosphate 5'-triphosphate <=> ATP + GTP in the intracellular. ATP:GTP 3'-diphosphotransferase (EC 2.7.6.5), encoded by LM5923_1002 or LM5923_1620.
- dIDP + ATP <=> dITP + ADP in the intracellular. ATP:dIDP phosphotransferase (EC 2.7.4.6), encoded by LM5923_2081.
- H(+) + AMP + ADP <=> adenosine + ATP in the intracellular. ATP:adenosine 5'-phosphotransferase (EC 2.7.1.20, 2.7.1.74), encoded by LM5923_2837.
- adenosine + phosphate <=> AMP + H2O in the intracellular. Adenosine 5'-monophosphate phosphohydrolase (EC 3.1.3.1, 3.1.3.2, 3.1.3.31, 3.1.3.5, 3.1.3.6, 3.6.1.11, 3.6.1.5, 3.6.1.9), encoded by LM5923_2837.
- adenosine + phosphate <=> adenine + alpha-D-ribose 1-phosphate(2-) in the intracellular. Adenosine:phosphate alpha-D-ribosyltransferase (EC 2.4.2.1, 2.4.2.28), encoded by LM5923_2009 or LM5923_2105 or MetaCyc_GH7Z_2045_MONOMER or MetaCyc_GH7Z_2141_MONOMER.
- H2O + adenosine <=> adenine + beta-D-ribose in the intracellular. Adenosine ribohydrolase (EC 3.2.2.1, 3.2.2.7, 3.2.2.8), encoded by LM5923_2009 or LM5923_2105.
- guanine + alpha-D-ribose 1-phosphate(2-) <=> guanosine + phosphate in the intracellular. guanosine:phosphate alpha-D-ribosyltransferase (EC 2.4.2.1, 2.4.2.15), encoded by LM5923_2009 or LM5923_2105.
- H2O + ATP <=> H(+) + ADP + phosphate in the intracellular. ATP phosphohydrolase (EC 3.6.3.6), encoded by MetaCyc_GH7Z_1302_MONOMER.
- H2O + Allantoin <=> H(+) + allantoate in the intracellular. Allantoin amidohydrolase (EC 3.5.2.5), encoded by MetaCyc_GH7Z_2026_MONOMER.
- oxalurate + phosphate <=> carbamoyl phosphate(2-) + oxamate in the intracellular. Carbamoyl-phosphate:oxamate carbamoyltransferase (EC 2.1.3.5), no gene assigned.

Genes: LM5923_1668, LM5923_2081, LM5923_0443, MetaCyc_GH7Z_1676_MONOMER, LM5923_0531, LM5923_2768, MetaCyc_GH7Z_536_MONOMER, MetaCyc_GH7Z_2835_MONOMER, LM5923_2106, LM5923_2619, MetaCyc_GH7Z_2142_MONOMER, LM5923_2308, LM5923_2309, MetaCyc_GH7Z_2350_MONOMER, MetaCyc_GH7Z_2351_MONOMER, LM5923_0564, MetaCyc_GH7Z_569_MONOMER, LM5923_1919, MetaCyc_GH7Z_1952_MONOMER, LM5923_1915, MetaCyc_GH7Z_1948_MONOMER, LM5923_1917, LM5923_1916, LM5923_2029, LM5923_1918, MetaCyc_GH7Z_1951_MONOMER, MetaCyc_GH7Z_1949_MONOMER, LM5923_1924, MetaCyc_GH7Z_1957_MONOMER, LM5923_1923, MetaCyc_GH7Z_1956_MONOMER, LM5923_1423, LM5923_0254, LM5923_0301, LM5923_0302, LM5923_1979, LM5923_2704, LM5923_0323, LM5923_0156, LM5923_1412, LM5923_1575, LM5923_1663, LM5923_1672, LM5923_2804, LM5923_2970, LM5923_0249, MetaCyc_GH7Z_250_MONOMER, LM5923_2909, MetaCyc_GH7Z_2977_MONOMER, LM5923_2837, LM5923_1621, MetaCyc_GH7Z_1629_MONOMER, LM5923_2009, LM5923_2105, MetaCyc_GH7Z_2045_MONOMER, MetaCyc_GH7Z_2141_MONOMER, LM5923_1893, LM5923_0101, LM5923_2835, MetaCyc_GH7Z_2902_MONOMER, LM5923_1133, MetaCyc_GH7Z_1142_MONOMER, MetaCyc_GH7Z_2292_MONOMER, LM5923_2748, MetaCyc_GH7Z_2073_MONOMER, LM5923_2037, LM5923_1980, MetaCyc_GH7Z_2016_MONOMER, LM5923_1002, LM5923_1620, LM5923_1920, LM5923_1921, LM5923_1922, MetaCyc_GH7Z_1953_MONOMER, MetaCyc_GH7Z_1954_MONOMER, MetaCyc_GH7Z_1955_MONOMER, LM5923_1265, LM5923_0203, LM5923_2117, LM5923_2926, MetaCyc_GH7Z_2994_MONOMER, LM5923_1925, MetaCyc_GH7Z_1958_MONOMER, LM5923_1926, MetaCyc_GH7Z_1959_MONOMER, MetaCyc_GH7Z_1124_MONOMER, MetaCyc_GH7Z_1642_MONOMER, MetaCyc_GH7Z_1664_MONOMER, MetaCyc_GH7Z_1302_MONOMER, MetaCyc_GH7Z_2026_MONOMER